One subsystem of Lactobacillus parabuchneri strain FAM23166 (Tjmoutinho/Lactobacillus), a genome-scale metabolic model of Lentilactobacillus parabuchneri: 22 reactions and 16 genes.
The model file names no subsystems; reactions are grouped by the subsystem or pathway that their identifiers have in BiGG, VMH, KEGG or MetaCyc, so a group may be only a fragment of its pathway.

- H2O + H+ + Creatinine <-> NH3 + N-Methylhydantoin in the cytosol. Creatinine iminohydrolase (EC 3.5.4.1, 3.5.4.21), encoded by 152331_._23_._peg_._78.
- NH3 + 2,5-Dioxopentanoate -> H2O + H+ + 1-Pyrroline-4-hydroxy-2-carboxylate in the cytosol. 1-Pyrroline-4-hydroxy-2-carboxylate aminohydrolase (decyclizing) (EC 3.5.4.22), encoded by 152331_._23_._peg_._80.
- H2O + NADP + gamma-glutamyl-gamma-butyraldehyde -> NADPH + 2 H+ + gamma-Glutamyl-GABA in the cytosol. gamma-glutamyl-gamma aminobutyric acid dehydrogenase (EC 1.2.1.-), encoded by 152331_._23_._peg_._1359.
- H2O + L-Arginine -> NH3 + Citrulline in the cytosol. L-Arginine iminohydrolase (EC 3.5.3.6), encoded by 152331_._23_._peg_._428 or 152331_._23_._peg_._428.
- 2-Oxoglutarate + N-Acetylornithine <-> L-Glutamate + 2-Acetamido-5-oxopentanoate in the cytosol. N2-Acetyl-L-ornithine:2-oxoglutarate aminotransferase (EC 2.6.1.11), encoded by 152331_._23_._peg_._1581.
- ATP + L-Glutamate <-> ADP + L-Glutamyl 5-phosphate in the cytosol. ATP:L-glutamate 5-phosphotransferase (EC 2.7.2.11), encoded by 152331_._23_._peg_._1339.
- NADPH + H+ + L-Glutamyl 5-phosphate -> NADP + Phosphate + L-Glutamate5-semialdehyde in the cytosol. L-glutamate-5-semialdehyde:NADP+ 5-oxidoreductase (phosphorylating) (EC 1.2.1.41), encoded by 152331_._23_._peg_._1338.
- L-Glutamate5-semialdehyde -> H2O + H+ + 1-Pyrroline-5-carboxylate in the cytosol. L-glutamate 5-semialdehyde dehydratase (spontaneous), no gene assigned.
- NADP + L-Proline <-> NADPH + 2 H+ + 1-Pyrroline-5-carboxylate in the cytosol. L-Proline:NADP+ 5-oxidoreductase (EC 1.5.1.2), encoded by 152331_._23_._peg_._1840.
- NAD + L-Proline <-> NADH + 2 H+ + 1-Pyrroline-5-carboxylate in the cytosol. L-Proline:NAD+ 5-oxidoreductase (EC 1.5.1.2), encoded by 152331_._23_._peg_._1840.
- Acetyl-CoA + L-Glutamate -> CoA + H+ + N-Acetyl-L-glutamate in the cytosol. Acetyl-CoA:L-glutamate N-acetyltransferase (EC 2.3.1.1), encoded by 152331_._23_._peg_._1579.
- L-Glutamate + N-Acetylornithine <-> Ornithine + N-Acetyl-L-glutamate in the cytosol. N2-Acetyl-L-ornithine:L-glutamate N-acetyltransferase (EC 2.3.1.35), encoded by 152331_._23_._peg_._1579.
- Ornithine + H+ -> CO2 + Putrescine in the cytosol. L-ornithine carboxy-lyase (putrescine-forming) (EC 4.1.1.17), encoded by 152331_._23_._peg_._1353.
- Ornithine + Carbamoylphosphate -> Phosphate + H+ + Citrulline in the cytosol. Carbamoyl-phosphate:L-ornithine carbamoyltransferase (EC 2.1.3.3), encoded by 152331_._23_._peg_._427.
- ATP + N-Acetyl-L-glutamate <-> ADP + n-acetylglutamyl-phosphate in the cytosol. ATP:N-acetyl-L-glutamate 5-phosphotransferase (EC 2.7.2.8), encoded by 152331_._23_._peg_._1580 or 152331_._23_._peg_._1580.
- NADPH + H+ + n-acetylglutamyl-phosphate -> NADP + Phosphate + 2-Acetamido-5-oxopentanoate in the cytosol. N-acetyl-L-glutamate-5-semialdehyde:NADP+ 5-oxidoreductase (phosphrylating) (EC 1.2.1.38), encoded by 152331_._23_._peg_._1578.
- H2O + 4-Guanidinobutanamide -> NH3 + 4-Guanidinobutanoate in the cytosol. 4-Guanidinobutanamide amidohydrolase (EC 3.5.1.4), encoded by 152331_._23_._peg_._1119.
- H2O + 4-Guanidinobutanoate <-> Urea + GABA in the cytosol. 4-Guanidinobutanoate amidinohydrolase (EC 3.5.3.7), encoded by 152331_._23_._peg_._1303.
- H2O + NAD + 4-Aminobutanal -> NADH + 2 H+ + GABA in the cytosol. 4-aminobutanal:NAD+ 1-oxidoreductase (EC 1.2.1.-, 1.2.1.19, 1.2.1.3), encoded by 152331_._23_._peg_._1359.
- H2O + NAD + gamma-glutamyl-gamma-butyraldehyde -> NADH + 2 H+ + gamma-Glutamyl-GABA in the cytosol. rxn05126 (EC 1.2.1.-), encoded by 152331_._23_._peg_._1359.
- 2 H2O + 2 H+ + N2-Succinyl-L-arginine -> CO2 + 2 NH3 + N2-Succinyl-L-ornithine in the cytosol. N2-succinyl-L-arginine iminohydrolase (decarboxylating) (EC 2.6.1.69, 3.5.3.23), encoded by 152331_._23_._peg_._428.
- H2O + Agmatine -> NH3 + N-Carbamoylputrescine in the cytosol. Agmatine iminohydrolase (EC 3.5.3.12), encoded by 152331_._23_._peg_._585.

Subsystem: Arginine and proline metabolism